Novobiocin biosynthesis in Pyrococcus furiosus (strain ATCC 43587 / DSM 3638 / JCM 8422 / Vc1)
Subsystem of Path2Models BMID000000141276, a genome-scale metabolic model of Pyrococcus furiosus (strain ATCC 43587 / DSM 3638 / JCM 8422 / Vc1). It holds 2 reactions and 5 genes.
The model assigns no subsystems; reactions are grouped by the KEGG pathway of their KEGG reaction, so a group may be only a fragment of its pathway. Arrows are two-way because the pipeline did not curate directions.

1. L-tyrosine:2-oxoglutarate aminotransferase (MNXR32524_i), EC 2.6.1.1, 2.6.1.5, 2.6.1.57, 2.6.1.9
   2-oxoglutarate + L-tyrosine zwitterion ⇌ 3-(4-hydroxyphenyl)pyruvate + L-glutamate  (intracellular)
   Genes: PF_RS02675 [PF0522] or PF_RS08595 [PF1702] or PF_RS01485 [PF0293] or hisC [PF1665]
   KEGG R00734

2. Prephenate:NAD+ oxidoreductase(decarboxylating) (MNXR4402_i), EC 1.3.1.12, 1.3.1.43, 1.3.1.52
   prephenate + NAD(+) ⇌ NADH(2-) + CO(2) + 3-(4-hydroxyphenyl)pyruvate  (intracellular)
   Genes: PF_RS11310 [PF1703]
   KEGG R01728